# Cardiolipin Biosynthesis CL(22:5(4Z,7Z,10Z,13Z,16Z)/16:1(9Z)/20:4(5Z,8Z,11Z,14Z)/16:1(9Z)) (SMP0316926)

Organism: Mus musculus
Category: Metabolite Pathway / Metabolic

## Summary
Cardiolipin (CL) is an important component of the inner mitochondrial membrane where it constitutes about 20% of the total lipid composition. It is essential for the optimal function of numerous enzymes that are involved in mitochondrial energy metabolism (Wikipedia). Cardiolipin biosynthesis occurs mainly in the mitochondria, but there also exists an alternative synthesis route for CDP-diacylglycerol that takes place in the endoplasmic reticulum. This second route may supplement this pathway. All membrane-localized enzymes are coloured dark green in the image. First, dihydroxyacetone phosphate (or glycerone phosphate) from glycolysis is used by the cytosolic enzyme glycerol-3-phosphate dehydrogenase [NAD(+)] to synthesize sn-glycerol 3-phosphate. Second, the mitochondrial outer membrane enzyme glycerol-3-phosphate acyltransferase esterifies an acyl-group to the sn-1 position of sn-glycerol 3-phosphate to form 1-acyl-sn-glycerol 3-phosphate (lysophosphatidic acid or LPA). Third, the enzyme 1-acyl-sn-glycerol-3-phosphate acyltransferase converts LPA into phosphatidic acid (PA or 1,2-diacyl-sn-glycerol 3-phosphate) by esterifying an acyl-group to the sn-2 position of the glycerol backbone. PA is then transferred to the inner mitochondrial membrane to continue cardiolipin synthesis. Fourth, magnesium-dependent phosphatidate cytidylyltransferase catalyzes the conversion of PA into CDP-diacylglycerol. Fifth, CDP-diacylglycerol--glycerol-3-phosphate 3-phosphatidyltransferase synthesizes phosphatidylglycerophosphate (PGP). Sixth, phosphatidylglycerophosphatase and protein-tyrosine phosphatase dephosphorylates PGP to form phosphatidylglycerol (PG). Last, cardiolipin synthase catalyzes the synthesis of cardiolipin by transferring a phosphatidyl group from a second CDP-diacylglycerol to PG. It requires a divalent metal cation cofactor.

## Reactions among these elements
1. Dihydroxyacetone phosphate + NADH => Glycerol 3-phosphate + NAD; catalysed by Glycerol-3-phosphate dehydrogenase [NAD(+)], cytoplasmic (Gpd1)
2. Osbondoyl-CoA + Glycerol 3-phosphate => Coenzyme A + LysoPA(22:5(4Z,7Z,10Z,13Z,16Z)/0:0); catalysed by Glycerol-3-phosphate acyltransferase (Gpam)
3. LysoPA(22:5(4Z,7Z,10Z,13Z,16Z)/0:0) + Palmitoleyl-CoA => PA(22:5(4Z,7Z,10Z,13Z,16Z)/16:1(9Z)) + Coenzyme A; catalysed by 1-Acyl-sn-glycerol-3-phosphate acyltransferase epsilon (Agpat5)
4. Cytidine triphosphate + PA(22:5(4Z,7Z,10Z,13Z,16Z)/16:1(9Z)) => Pyrophosphate + CDP-DG(22:5(4Z,7Z,10Z,13Z,16Z)/16:1(9Z)); catalysed by Phosphatidate cytidylyltransferase 2 (Cds2)
5. CDP-DG(22:5(4Z,7Z,10Z,13Z,16Z)/16:1(9Z)) + Glycerol 3-phosphate => PGP(22:5(4Z,7Z,10Z,13Z,16Z)/16:1(9Z)) + Cytidine monophosphate; catalysed by CDP-diacylglycerol--glycerol-3-phosphate 3-phosphatidyltransferase, mitochondrial (Pgs1)

## Proteins
Glycerol-3-phosphate dehydrogenase [NAD(+)], cytoplasmic (Gpd1, P13707); Glycerol-3-phosphate dehydrogenase [NAD(+)], cytoplasmic (Gpd1, Q5DTS5); 1-Acyl-sn-glycerol-3-phosphate acyltransferase epsilon (Agpat5, Q9D1E8); 1-acyl-sn-glycerol-3-phosphate acyltransferase epsilon (Agpat5, Q8CGN6); Phosphatidate cytidylyltransferase 2 (Cds2, Q99L43); Phosphatidate cytidylyltransferase 2 (Cds2, Q6NSU1); CDP-diacylglycerol--glycerol-3-phosphate 3-phosphatidyltransferase, mitochondrial (Pgs1, Q8BHF7); CDP-diacylglycerol--glycerol-3-phosphate 3-phosphatidyltransferase, mitochondrial (Pgs1, Q8R4R7); Phosphatidylglycerophosphatase and protein-tyrosine phosphatase 1 (Ptpmt1, Q66GT5); Phosphatidylglycerophosphatase and protein-tyrosine phosphatase 1 (Ptpmt1, Q9D622); Glycerol-3-phosphate acyltransferase; Cardiolipin synthase

## Genes in the diagram
Gpam, Crls1

## Metabolites
CDP-DG(20:4(5Z,8Z,11Z,14Z)/16:1(9Z)); CDP-DG(22:5(4Z,7Z,10Z,13Z,16Z)/16:1(9Z)); Coenzyme A; Cytidine monophosphate; Cytidine triphosphate; Dihydroxyacetone phosphate; Glycerol 3-phosphate; Hydrogen Ion; LysoPA(22:5(4Z,7Z,10Z,13Z,16Z)/0:0); NAD; NADH; Osbondoyl-CoA; PA(22:5(4Z,7Z,10Z,13Z,16Z)/16:1(9Z)); Palmitoleyl-CoA; PG(16:0/16:0); PGP(22:5(4Z,7Z,10Z,13Z,16Z)/16:1(9Z)); Phosphate; Pyrophosphate; Water

## References
PMID 3027100, PMID 3755721, PMID 3015943, PMID 1721057, PMID 16682971, PMID 16141072